Sphingomonas_sp_MAG_01_testmultiplegenomes (TheMEMOLab/SalmonMicrobialGenomeAtlas_SMGA): Biotin metabolism
Organism: an organism or community that the file does not name
6 reactions and 6 genes.

- L-alanine + H+ + Pimeloyl-CoA <-> 8-Amino-7-oxononanoate + CO2 + CoA in the cytosol. 8-amino-7-oxononanoate synthase (EC 2.3.1.47), encoded by Sphingomonas_sp._MAG_01__testmultiplegenomes.RAST.CDS.1316.
- 8-Amino-7-oxononanoate + S-Adenosyl-L-methionine <-> S-Adenosyl-4-methylthio-2-oxobutanoate + 7,8-Diaminononanoate in the cytosol. adenosylmethionine-8-amino-7-oxononanoate transaminase (EC 2.6.1.62), encoded by Sphingomonas_sp._MAG_01__testmultiplegenomes.RAST.CDS.1318.
- ATP + CO2 + 7,8-Diaminononanoate -> ADP + Dethiobiotin + 3 H+ + phosphate in the cytosol. dethiobiotin synthase (EC 6.3.3.3), encoded by Sphingomonas_sp._MAG_01__testmultiplegenomes.RAST.CDS.1317.
- Biotinyl-5-AMP + Diphosphate -> ATP + Biotin + H+ in the cytosol. biotin-[acetyl-CoA-carboxylase] ligase, irreversible, encoded by Sphingomonas_sp._MAG_01__testmultiplegenomes.RAST.CDS.2694.
- Apocarboxylase (Lys residue) + Biotinyl-5-AMP -> AMP + Holocarboxylase (biotin covalent bound to Lys residue of apoC) + H+ in the cytosol. Holocarboxylase Synthestase (Biotin Protein Ligase), encoded by Sphingomonas_sp._MAG_01__testmultiplegenomes.RAST.CDS.2694.
- Holocarboxylase (biotin covalent bound to Lys residue of apoC) + ATP + Bicarbonate -> ADP + Carboxybiotin-carboxyl-carrier protein + H+ + phosphate in the cytosol. biotin-carboxyl-carrier-protein:carbon-dioxide ligase (ADP-forming), encoded by Sphingomonas_sp._MAG_01__testmultiplegenomes.RAST.CDS.3108 and Sphingomonas_sp._MAG_01__testmultiplegenomes.RAST.CDS.3109.

Genes: Sphingomonas_sp._MAG_01__testmultiplegenomes.RAST.CDS.1318, Sphingomonas_sp._MAG_01__testmultiplegenomes.RAST.CDS.1316, Sphingomonas_sp._MAG_01__testmultiplegenomes.RAST.CDS.2694, Sphingomonas_sp._MAG_01__testmultiplegenomes.RAST.CDS.3108, Sphingomonas_sp._MAG_01__testmultiplegenomes.RAST.CDS.3109, Sphingomonas_sp._MAG_01__testmultiplegenomes.RAST.CDS.1317